One subsystem of Nostoc-punctiforme (paromita98/RECONSTRUCTION-OF-GENOME-SCALE-METABOLIC-MODEL), a genome-scale metabolic model of Nostoc punctiforme: 7 reactions and 2 genes.

1. catechol:oxygen oxidoreductase, EC 1.14.18.1, 1.14.17.2
   O2 + 2 Catechol => 2 H2O + 2 1,2-Benzoquinone  (cytosol)
   KEGG R00058; MetaNetX MNXR106365

2. L-Tyrosine,L-dopa:oxygen oxidoreductase, EC 1.14.18.1, 1.14.17.2
   O2 + L-Tyrosine => H2O + Dopaquinone  (cytosol)
   MetaNetX MNXR116062

3. Hydroquinone:oxygen oxidoreductase, EC 1.14.18.1, 1.14.17.2
   O2 + 2 Quinol => 2 H2O + 2 Chinone  (cytosol)
   KEGG R02363; MetaNetX MNXR107465

4. Monophenol,L-dopa:oxygen oxidoreductase, EC 1.14.18.1, 1.14.17.2
   H+ + O2 + NADH + Tyramine => H2O + NAD + Dopamine  (cytosol)
   KEGG R02383; MetaNetX MNXR107479

5. 5,6-Dihydroxyindole:oxygen oxidoreductase, EC 1.14.18.1, 1.14.17.2
   O2 + 2 DHI => 2 H2O + 2 Indole-5,6-quinone  (cytosol)
   KEGG R04884; MetaNetX MNXR109190

6. Photinus-luciferin:oxygen 4-oxidoreductase(decarboxylating,ATP-hydrolysing), EC 1.13.12.7
   O2 + ATP + Photinus luciferin => PPi + 2 H+ + CO2 + AMP + Oxidized Photinus luciferin + hn  (cytosol)
   Genes: NC_010628_1_2510870_2509419 or NC_010628_1_7824757_7826199
   KEGG R04036; MetaNetX MNXR108609

7. 4-Coumarate:oxygen oxidoreductase, EC 1.14.18.1, 1.14.17.2
   O2 + 4-Coumarate => H2O + Caffeoquinone  (cytosol)

Genes: NC_010628_1_2510870_2509419, NC_010628_1_7824757_7826199

Subsystem: firefly bioluminescence